One subsystem of EMBL GEMs Prevotella bryantii B14, a genome-scale metabolic model of Prevotella bryantii B14: 20 reactions and 15 genes.
The model file names no subsystems; reactions are grouped by the subsystem or pathway that their identifiers have in BiGG, VMH, KEGG or MetaCyc, so a group may be only a fragment of its pathway.

1. 4-aminobutyrate transaminase, EC 2.6.1.19
   4-Aminobutanoate + 2-Oxoglutarate → L-Glutamate + Succinic semialdehyde  (cytosol)
   Genes: WP_006281452.1

2. N-acetylglutamate synthase, EC 2.3.1.1
   Acetyl-CoA + L-Glutamate → N-Acetyl-L-glutamate + Coenzyme A + H+  (cytosol)

3. Acetylglutamate kinase, EC 2.7.2.8
   N-Acetyl-L-glutamate + ATP → N-Acetyl-L-glutamyl 5-phosphate + ADP  (cytosol)
   Genes: WP_006282735.1

4. N-acetyl-g-glutamyl-phosphate reductase, EC 1.2.1.38
   N-Acetyl-L-glutamate 5-semialdehyde + Nicotinamide adenine dinucleotide phosphate + Phosphate ⇌ N-Acetyl-L-glutamyl 5-phosphate + H+ + Nicotinamide adenine dinucleotide phosphate - reduced  (cytosol)
   Genes: WP_006281551.1

5. Acetylornithine transaminase, EC 2.6.1.11
   N2-Acetyl-L-ornithine + 2-Oxoglutarate ⇌ N-Acetyl-L-glutamate 5-semialdehyde + L-Glutamate  (cytosol)
   Genes: WP_006281552.1

6. N-acetylornithine deacetylase
   N-Acetyl-L-glutamate 5-semialdehyde + H2O → Acetate + L-Glutamate 5-semialdehyde  (cytosol)
   Genes: WP_006281582.1

7. L-glutamate 5-semialdehyde dehydratase (spontaneous)
   L-Glutamate 5-semialdehyde → 1-Pyrroline-5-carboxylate + H+ + H2O  (cytosol)
   Genes: none (spontaneous)

8. Pyrroline-5-carboxylate reductase, EC 1.5.1.2
   1-Pyrroline-5-carboxylate + 2 H+ + Nicotinamide adenine dinucleotide phosphate - reduced → Nicotinamide adenine dinucleotide phosphate + L-Proline  (cytosol)
   Genes: WP_006281553.1

9. Glutamate 5-kinase, EC 2.7.2.11
   ATP + L-Glutamate → ADP + L-Glutamate 5-phosphate  (cytosol)
   Genes: WP_006281556.1

10. Glutamate-5-semialdehyde dehydrogenase, EC 1.2.1.41
   L-Glutamate 5-phosphate + H+ + Nicotinamide adenine dinucleotide phosphate - reduced → L-Glutamate 5-semialdehyde + Nicotinamide adenine dinucleotide phosphate + Phosphate  (cytosol)
   Genes: WP_006281557.1

11. Glutamate 5 semialdehyde dehydrogenase, EC 1.2.1.41
   L-Glutamate 5-phosphate + H+ + Nicotinamide adenine dinucleotide - reduced → L-Glutamate 5-semialdehyde + Nicotinamide adenine dinucleotide + Phosphate  (cytosol)
   Genes: WP_006281557.1

12. Acetylornithine deacetylase, EC 3.5.1.16
   N2-Acetyl-L-ornithine + H2O → Acetate + Ornithine  (cytosol)
   Genes: WP_006281582.1

13. Ornithine carbamoyltransferase, EC 2.1.3.3
   Carbamoyl phosphate + Ornithine ⇌ L-Citrulline + H+ + Phosphate  (cytosol)
   Genes: WP_006281558.1

14. Argininosuccinate synthase, EC 6.3.4.5
   L-Aspartate + ATP + L-Citrulline → AMP + N(omega)-(L-Arginino)succinate + H+ + Diphosphate  (cytosol)
   Genes: WP_006281550.1

15. Argininosuccinate lyase, EC 4.3.2.1
   N(omega)-(L-Arginino)succinate ⇌ L-Arginine + Fumarate  (cytosol)
   Genes: WP_006282693.1

16. Arginine decarboxylase, EC 4.1.1.19
   L-Arginine + H+ → Agmatine + CO2  (cytosol)
   Genes: WP_006282734.1

17. Ornithine transaminase, EC 2.6.1.13
   2-Oxoglutarate + Ornithine → L-Glutamate + L-Glutamate 5-semialdehyde  (cytosol)
   Genes: WP_006281552.1

18. Aminopeptidase (pro-gly)
   H2O + L-Prolinylglycine → Glycine + L-Proline  (cytosol)
   Genes: WP_006281219.1

19. Arginine decarboxylase, EC 4.1.1.19
   L-Arginine + H+ → Agmatine + CO2  (periplasm)
   Genes: WP_006282734.1

20. Carbamoyl-phosphate synthase (glutamine-hydrolysing), EC 6.3.5.5
   2 ATP + L-Glutamine + H2O + Bicarbonate → 2 ADP + Carbamoyl phosphate + L-Glutamate + 2 H+ + Phosphate  (cytosol)
   Genes: WP_006282364.1 or (WP_006282364.1 and WP_006282365.1)

Genes: WP_006281452.1, WP_006282735.1, WP_006281582.1, WP_006281552.1, WP_006281551.1, WP_006281219.1, WP_006282734.1, WP_006282693.1, WP_006281550.1, WP_006282364.1, WP_006282365.1, WP_006281557.1, WP_006281556.1, WP_006281558.1, WP_006281553.1

Subsystem: Arginine and proline metabolism